One subsystem of AGORA2 Enterobacter nov ERR2221350, a genome-scale metabolic model of Enterobacter nov ERR2221350, version 2.01: 9 reactions and 13 genes.

reaction | equation | compartment | EC | gene rule | PMID
4-amino-5-hydroxymethyl-2-methylpyrimidine synthetase | 5-amino-1-(5-phospho-D-ribosyl)imidazole + Water => 4-Amino-5-hydroxymethyl-2-methylpyrimidine + glycolaldehyde + 0.5 O2 + hydrogenphosphate | cytosol | - | ERR2221350.contigs.RAST.CDS.356 | -
hydroxymethylpyrimidine kinase (ATP) | 4-Amino-5-hydroxymethyl-2-methylpyrimidine + ATP => 4-Amino-2-methyl-5-phosphomethylpyrimidine + ADP + proton | cytosol | 2.7.1.49 | ERR2221350.contigs.RAST.CDS.1597 | -
phosphomethylpyrimidine kinase | 4-Amino-2-methyl-5-phosphomethylpyrimidine + ATP => 2-Methyl-4-amino-5-hydroxymethylpyrimidine diphosphate + ADP | cytosol | 2.7.4.7 | ERR2221350.contigs.RAST.CDS.1597 | -
thiamine-phosphate diphosphorylase | 2-Methyl-4-amino-5-hydroxymethylpyrimidine diphosphate + 4-Methyl-5-(2-phosphoethyl)-thiazole + proton => Diphosphate + Thiamin monophosphate | cytosol | 2.5.1.3 | ERR2221350.contigs.RAST.CDS.355 | -
thiamine-phosphate kinase | ATP + Thiamin monophosphate => ADP + Thiamine diphosphate | cytosol | 2.7.4.16 | ERR2221350.contigs.RAST.CDS.3893 | -
4-amino-2-methyl-5-phosphomethylpyrimidine synthetase | 5-amino-1-(5-phospho-D-ribosyl)imidazole + Water + Nicotinamide adenine dinucleotide => 4-Amino-2-methyl-5-phosphomethylpyrimidine + 2 Formate + 3 proton + Nicotinamide adenine dinucleotide - reduced | cytosol | - | - | -
hydroxyethylthiazole kinase | 4-Methyl-5-(2-hydroxyethyl)-thiazole + ATP => 4-Methyl-5-(2-phosphoethyl)-thiazole + ADP + proton | cytosol | 2.7.1.50 | ERR2221350.contigs.RAST.CDS.1598 | -
thiazole phosphate synthesis | ATP + L-cysteine + 1-deoxy-D-xylulose 5-phosphate + L-tyrosine => 4-Hydroxy-benzyl alcohol + 4-Methyl-5-(2-phosphoethyl)-thiazole + L-alanine + AMP + Carbon dioxide + Water + proton + Diphosphate | cytosol | - | ERR2221350.contigs.RAST.CDS.3507 and unknown gene and ERR2221350.contigs.RAST.CDS.353 and unknown gene and (ERR2221350.contigs.RAST.CDS.3505 or ERR2221350.contigs.RAST.CDS.354 or ERR2221350.contigs.RAST.CDS.1538) and (ERR2221350.contigs.RAST.CDS.1539 or ERR2221350.contigs.RAST.CDS.352) | -
thiamine kinase | ATP + Thiamin => ADP + proton + Thiamin monophosphate | cytosol | 2.7.1.89 | ERR2221350.contigs.RAST.CDS.1377 | -

Genes: ERR2221350.contigs.RAST.CDS.356, ERR2221350.contigs.RAST.CDS.1598, ERR2221350.contigs.RAST.CDS.1597, ERR2221350.contigs.RAST.CDS.3507, ERR2221350.contigs.RAST.CDS.353, ERR2221350.contigs.RAST.CDS.3505, ERR2221350.contigs.RAST.CDS.354, ERR2221350.contigs.RAST.CDS.1538, ERR2221350.contigs.RAST.CDS.1539, ERR2221350.contigs.RAST.CDS.352, ERR2221350.contigs.RAST.CDS.1377, ERR2221350.contigs.RAST.CDS.3893, ERR2221350.contigs.RAST.CDS.355

Subsystem: Thiamine metabolism